AGORA2 Enterococcus faecalis B4411: Squalene and cholesterol synthesis
Organism: Enterococcus faecalis B4411
5 reactions and 5 genes.

1. Hydroxymethylglutaryl CoA synthase, EC 2.3.3.10
   CoA + H+ + Hydroxymethylglutaryl-CoA <-> Acetoacetyl-CoA + Acetyl-CoA + H2O  (cytosol)
   Genes: SQI_RS12450
   MetaNetX MNXR100660

2. Mevalonate Kinase (ATP) Cytosol
   ATP + (R)-mevalonate -> (R)-5-phosphonatomevalonate(3-) + ADP + H+  (cytosol)
   Genes: SQI_RS10120
   MetaNetX MNXR3507

3. Phosphomevalonate Kinase, Cytosol
   (R)-5-phosphonatomevalonate(3-) + ATP -> (R)-5-Diphosphomevalonate + ADP  (cytosol)
   Genes: SQI_RS10110
   MetaNetX MNXR69766

4. Diphosphomevalonate Decarboxylase, Cytosol
   (R)-5-Diphosphomevalonate + ATP -> ADP + CO2 + Isopentenyl diphosphate + phosphate  (cytosol)
   Genes: SQI_RS10115
   MetaNetX MNXR68753

5. Isopentenyl-Diphosphate D-Isomerase, EC 5.3.3.2
   Isopentenyl diphosphate <-> Dimethylallyl diphosphate  (cytosol)
   Genes: SQI_RS10105
   Rhea 23287; KEGG R01123; MetaNetX MNXR100796